reductive TCA cycle I in an organism or community that the file does not name
Subsystem of NM10 (wtscott31/megasphaera-mjr8396c-gem), a genome-scale metabolic model of an organism or community that the file does not name. It holds 12 reactions and 8 genes.

1. Succinate:CoA ligase (ADP-forming), EC 6.2.1.5
   ATP + CoA + Succinate <-> ADP + Phosphate + Succinyl-CoA  (cytosol)

2. (S)-malate hydro-lyase (fumarate-forming), EC 4.2.1.2
   L-Malate <-> H2O + Fumarate  (cytosol)
   Genes: APHY01000021_1_15 or APHY01000042_1_17 or APHY01000058_1_11

3. citrate hydroxymutase, EC 4.2.1.3
   Citrate <-> Isocitrate  (cytosol)
   Genes: APHY01000005_1_10

4. isocitrate hydro-lyase (cis-aconitate-forming), EC 4.2.1.3
   Isocitrate <-> H2O + cis-Aconitate  (cytosol)
   Genes: APHY01000005_1_10

5. citrate hydro-lyase (cis-aconitate-forming), EC 4.2.1.3
   Citrate <-> H2O + cis-Aconitate  (cytosol)
   Genes: APHY01000005_1_10

6. isocitrate hydro-lyase (cis-aconitate-forming), EC 4.2.1.3
   D-threo-Isocitric acid <-> H2O + cis-Aconitate  (cytosol)
   Genes: APHY01000005_1_10

7. isocitrate hydro-lyase (cis-aconitate-forming), EC 4.2.1.3
   D-erythro-Isocitric acid <-> H2O + cis-Aconitate  (cytosol)
   Genes: APHY01000005_1_10

8. Itaconate:CoA ligase (ADP-forming), EC 6.2.1.5
   H+ + ATP + CoA + Itaconate <-> ADP + Phosphate + Itaconyl-CoA  (cytosol)

9. pyruvate ferredoxin oxidoreductase, EC 1.2.7.1
   CO2 + H+ + Acetyl-CoA + 2 Reducedferredoxin <-> Pyruvate + CoA + 2 Oxidizedferredoxin  (cytosol)
   Genes: APHY01000020_1_7 or APHY01000035_1_35 or APHY01000073_1_2

10. Pyruvate:carbon-dioxide ligase (ADP-forming), EC 6.4.1.1
   Pyruvate + ATP + H2CO3 -> H+ + ADP + Phosphate + Oxaloacetate  (cytosol)
   Genes: APHY01000027_1_32

11. citrate hydroxymutase, EC 4.2.1.3
   Citrate <-> D-threo-Isocitric acid  (cytosol)
   Genes: APHY01000005_1_10

12. citrate hydroxymutase, EC 4.2.1.3
   Citrate <-> D-erythro-Isocitric acid  (cytosol)
   Genes: APHY01000005_1_10